A KEGG organism pathway
Organism: Haemophilus influenzae PittGG (nontypeable) (Prokaryotes > Bacteria > other Gammaproteobacteria > Haemophilus)
Projected from a reference pathway through KEGG orthologs, so not all of it need apply to this organism.
Only part of this genome's gene assignments is listed here.

[Reactions]
Nitrate <=> Nitrite. Nitrite + Acceptor + H2O <=> Nitrate + Reduced acceptor (R00798, EC 1.7.99.-). Catalysed by nitrate reductase (cytochrome), electron transfer subunit: CGSHiGG_04545.
Nitrite => Ammonia. Ammonia + 2 H2O + 6 Ferricytochrome c <=> Nitrite + 6 Ferrocytochrome c + 6 H+ (R05712, EC 1.7.2.2). Catalysed by nitrite reductase (cytochrome c-552): nrfA (CGSHiGG_08980).
Carbamoyl phosphate => Carbamate. ATP + Carbamate <=> ADP + Carbamoyl phosphate (R01395, EC 2.7.2.2). Catalysed by carbamate kinase: CGSHiGG_06295.
Ammonia => L-Glutamine. ATP + L-Glutamate + Ammonia <=> ADP + Orthophosphate + L-Glutamine (R00253, EC 6.3.1.2). Catalysed by glutamine synthetase: CGSHiGG_07850.
CO2 => HCO3-. HCO3- + H+ <=> CO2 + H2O (R10092, EC 4.2.1.1). Catalysed by carbonic anhydrase: asnC (CGSHiGG_01455).

Name of this pathway: Nitrogen metabolism - Haemophilus influenzae PittGG (nontypeable)
KEGG pathway hiq00910
Class: Metabolism > Energy metabolism
